Reactions with no subsystem in an organism or community that the file does not name (part 1 of 2)
Subsystem of TequiWA (maureencarey/paradigm), a genome-scale metabolic model of an organism or community that the file does not name. It holds 174 reactions and 50 genes.

- Glutaredoxin (oxidized) + 2 Reduced glutathione => Glutaredoxin (reduced) + Oxidized glutathione in the cytosol. Glutaredoxin reductase (EC 1.8.4.2), encoded by BEWA_004460-t26_1-p1.
- 4-Methyl-2-oxopentanoate + H+ + Lipoamide => S-(3-Methylbutanoyl)-dihydrolipoamide + CO2 in the cytosol. 4-Methyl-2-oxopentanoate:lipoamide oxidoreductase(decarboxylating and acceptor-2-methylpropanoylating) (EC 1.2.4.4), encoded by BEWA_041400-t26_1-p1.
- S-(3-Methylbutanoyl)-dihydrolipoamide + Coenzyme A => Dihydrolipoamide + Isovaleryl-CoA in the cytosol. Dihydrolipoyllysine-residue (2-methylpropanoyl)transferase, Isovaleryl-CoA forming, encoded by BEWA_008540-t26_1-p1.
- Flavodoxin (oxidized) - obsolete + H+ + Nicotinamide adenine dinucleotide phosphate - reduced => Flavodoxin (reduced) - obsolete + Nicotinamide adenine dinucleotide phosphate in the cytosol. Flavodoxin reductase (NADPH) (EC 1.19.1.1), encoded by BEWA_035060-t26_1-p1.
- 0.04 Phosphatidylglycerol (Saureus) => 0.02 Cardiolipin (Saureus) + Glycerol in the cytosol. Cardiolipin Synthase (Saureus), encoded by BEWA_006450-t26_1-p1.
- Fused thiol:disulfide interchange protein (oxidized) + Reduced thioredoxin => Fused thiol:disulfide interchange protein (reduced) + Oxidized thioredoxin in the cytosol. DsbD reductase, encoded by BEWA_013730-t26_1-p1 or BEWA_027970-t26_1-p1.
- H+ + Nicotinamide adenine dinucleotide - reduced + Ubiquinone 6 => Nicotinamide adenine dinucleotide + Ubiquinol 6 in the cytosol. NADH dehydrogenase  mitochondrial, encoded by BEWA_012070-t26_1-p1.
- ATP + Beta-D-Fructose 6-phosphate => ADP + Beta-D-Fructose 1,6-bisphosphate + H+ in the cytosol. Phosphofructokinase, encoded by BEWA_023820-t26_1-p1.
- Beta-D-Fructose 1,6-bisphosphate => Dihydroxyacetone phosphate + Glyceraldehyde 3-phosphate in the cytosol. Fructose-bisphosphate aldolase, encoded by BEWA_033730-t26_1-p1.
- Dihydroxyacetone phosphate + Hydrogen peroxide => Glycerol 3-phosphate + O2 in the cytosol. Glycerol-3-phosphate oxidase, encoded by BEWA_052440-t26_1-p1.
- Dihydroxyacetone phosphate + D-Erythrose 4-phosphate => Sedoheptulose 1,7-bisphosphate in the cytosol. Sedoheptulose 1,7-bisphosphate D-glyceraldehyde-3-phosphate-lyase, encoded by BEWA_033730-t26_1-p1.
- Beta-D-Fructose 1,6-bisphosphate => Dihydroxyacetone phosphate + Glyceraldehyde 3-phosphate in the cytosol. Fructose-bisphosphate aldolase, flagellar, encoded by BEWA_033730-t26_1-p1.
- Beta-D-Fructose 1,6-bisphosphate => Dihydroxyacetone phosphate + Glyceraldehyde 3-phosphate in the cytosol. Fructose-bisphosphate aldolase, mitochondria, encoded by BEWA_033730-t26_1-p1.
- 2-(alpha-Hydroxyethyl)thiamine diphosphate + Lipoamide => S-Acetyldihydrolipoamide + Thiamine diphosphate in the cytosol. Pyruvate dehydrogenase (lipoamide), chloroplast irreversible, encoded by BEWA_041400-t26_1-p1.
- 4-Methyl-2-oxopentanoate + H+ + Thiamine diphosphate => 3-Methyl-1-hydroxybutyl-ThPP + CO2 in the cytosol. 3-methyl-2-oxobutanoate dehydrogenase, 4-Methyl-2-oxopentanoate transforming, encoded by BEWA_009750-t26_1-p1 and BEWA_041400-t26_1-p1.
- 3-Methyl-1-hydroxybutyl-ThPP + Lipoamide => S-(3-Methylbutanoyl)-dihydrolipoamide + Thiamine diphosphate in the cytosol. 3-methyl-2-oxobutanoate dehydrogenase, 3-Methyl-1-hydroxybutyl-ThPP transforming, encoded by BEWA_009750-t26_1-p1 and BEWA_041400-t26_1-p1.
- 3-Methyl-2-oxobutanoate + H+ + Thiamine diphosphate => 2-Methyl-1-hydroxypropyl-ThPP + CO2 in the cytosol. 3-methyl-2-oxobutanoate dehydrogenase, encoded by BEWA_009750-t26_1-p1 and BEWA_041400-t26_1-p1.
- 2-Methyl-1-hydroxypropyl-ThPP + Lipoamide => S-(2-Methylpropanoyl)-dihydrolipoamide + Thiamine diphosphate in the cytosol. 3-methyl-2-oxobutanoate dehydrogenase, 2-Methyl-1-hydroxypropyl-ThPP transforming, encoded by BEWA_009750-t26_1-p1 and BEWA_041400-t26_1-p1.
- S-(2-Methylpropanoyl)-dihydrolipoamide + Coenzyme A => Dihydrolipoamide + Isobutyryl-CoA in the cytosol. Dihydrolipoyllysine-residue (2-methylpropanoyl)transferase, Isobutyryl-CoA forming, encoded by BEWA_008540-t26_1-p1.
- (S)-3-Methyl-2-oxopentanoate + H+ + Thiamine diphosphate => 2-Methyl-1-hydroxybutyl-ThPP + CO2 in the cytosol. 3-methyl-2-oxobutanoate dehydrogenase, 3-Methyl-2-oxopentanoate transforming, encoded by BEWA_009750-t26_1-p1 and BEWA_041400-t26_1-p1.
- 2-Methyl-1-hydroxybutyl-ThPP + Lipoamide => S-(2-Methylbutanoyl)-dihydrolipoamide + Thiamine diphosphate in the cytosol. 3-methyl-2-oxobutanoate dehydrogenase, 2-Methyl-1-hydroxybutyl-ThPP transforming, encoded by BEWA_009750-t26_1-p1 and BEWA_041400-t26_1-p1.
- S-(2-Methylbutanoyl)-dihydrolipoamide + Coenzyme A => 2-Methylbutanoyl-CoA + Dihydrolipoamide in the cytosol. Dihydrolipoyllysine-residue (2-methylpropanoyl)transferase, 2-Methylbutanoyl-CoA forming, encoded by BEWA_008540-t26_1-p1.
- 6 Coenzyme A + 6 H2O + 6 Nicotinamide adenine dinucleotide + 5 O2 + Tetradecenoyl-CoA (n-C14:1CoA) => 7 Acetyl-CoA + 5 Hydrogen peroxide + 6 H+ + 6 Nicotinamide adenine dinucleotide - reduced in the cytosol. Fatty acid oxidation, encoded by BEWA_000200-t26_1-p1.
- H+ + Trans-Hexadec-2-enoyl-CoA + Nicotinamide adenine dinucleotide phosphate - reduced => Nicotinamide adenine dinucleotide phosphate + Palmitoyl-CoA (n-C16:0CoA) in the cytosol. Trans-2-enoyl-CoA reductase (NADPH) (C16:0), encoded by BEWA_053220-t26_1-p1.
- 8 Coenzyme A + 8 H2O + 8 Nicotinamide adenine dinucleotide + 6 O2 + Octadecynoyl CoA n C182CoA => 9 Acetyl-CoA + 6 Hydrogen peroxide + 8 H+ + 8 Nicotinamide adenine dinucleotide - reduced in the cytosol. Fatty acid oxidation, encoded by BEWA_000200-t26_1-p1.
- H+ + Nicotinamide adenine dinucleotide - reduced + Ubiquinone 6 => Nicotinamide adenine dinucleotide + Ubiquinol 6 in the cytosol. NADH dehydrogenase  cytosolicmitochondrial, encoded by BEWA_012070-t26_1-p1.
- P-Cresol + H2O + 2 Periplasmic cytochromes c type oxidized => 4-Hydroxy-benzyl alcohol + 2 H+ + 2 Periplasmic cytochromes c type - reduced in the extracellular space. P-cresol methylhydroxylase (membrane bound, enzyme), encoded by BEWA_011660-t26_1-p1 and BEWA_044670-t26_1-p1.
- Geranyl diphosphate + Isopentenyl diphosphate => Farnesyl diphosphate + H+ + Diphosphate in the cytosol. Farnesyl pyrophosphate synthase, chloroplast, encoded by BEWA_045000-t26_1-p1.
- 2-C-methyl-D-erythritol 2,4-cyclodiphosphate + Protein dithiol => 1-hydroxy-2-methyl-2-(E)-butenyl 4-diphosphate + H2O + H+ + Protein disulfide in the cytosol. 4-hydroxy-3-methylbut-2-en-1-yl diphosphate synthase, encoded by BEWA_024900-t26_1-p1.
- Glycine + H+ + Lipoamide => S aminomethyldihydrolipoamide + CO2 in the cytosol. Glycine cleavage complex  lipoamide   mitochondrial, encoded by BEWA_016060-t26_1-p1 and BEWA_029070-t26_1-p1.
- 2 Ferrocytochrome c6 + 0.5 O2 => 2 Ferricytochrome c6 + H2O + 2 H+ in the cytosol. Cytochrome c oxidase, synechocystis (2 protons), encoded by BEWA_044680-t26_1-p1.
- 3-Phospho-D-glyceroyl phosphate + ADP => 3-Phospho-D-glycerate + ATP in the cytosol. Phosphoglycerate kinase, chloroplast, encoded by BEWA_041590-t26_1-p1.
- H2O + Trans Hexacos 2 enoyl CoA => S 3 Hydroxyhexacosyl CoA in the cytosol. 3 hydroxyacyl CoA dehydratase  3 hydroxyhexacosyl CoA   peroxisomal, encoded by BEWA_000200-t26_1-p1.
- S 3 Hydroxyhexacosyl CoA + Nicotinamide adenine dinucleotide => 3 Oxohexacosyl CoA + H+ + Nicotinamide adenine dinucleotide - reduced in the cytosol. 3 hydroxyacyl CoA dehydrogenase  3 oxohexacosyl CoA   peroxisomal, encoded by BEWA_000200-t26_1-p1.
- Coenzyme A + GTP + Succinate => GDP + Phosphate + Succinyl-CoA in the cytosol. Succinyl-CoA ligase (GDP-forming), encoded by BEWA_009430-t26_1-p1 and BEWA_037840-t26_1-p1.
- O Acetyl L homoserine + Reduced thioredoxin + Thiosulfate => Acetate + H+ + L-Homocysteine + Sulfite + Oxidized thioredoxin in the cytosol. O-acetyl-L-homoserine acetate-lyase, encoded by BEWA_029180-t26_1-p1.
- Acyl carrier protein + ATP + Octadecenoate (n-C18:1) => AMP + H+ + Cis-octadec-11-enoyl-[acyl-carrier protein] (n-C18:1) + Diphosphate in the cytosol. Long-chain-fatty-acid-[acyl-carrier-protein] ligase (18:1(11Z)), encoded by BEWA_018290-t26_1-p1.
- ATP + H2O + L-Methionine => S-Adenosyl-L-methionine + H+ + Phosphate + Diphosphate in the cytosol. Methionine adenosyltransferase, mitochondria, encoded by BEWA_011470-t26_1-p1.
- 3 Hexaprenyl 4 5 dihydroxybenzoate + S-Adenosyl-L-methionine => 3 Hexaprenyl 4 hydroxy 5 methoxybenzoate + S-Adenosyl-L-homocysteine + H+ in the cytosol. S adenosyl L methionine3 hexaprenyl 4 5 dihydroxylate O methyltransferase  mitochondrial, encoded by BEWA_034300-t26_1-p1.
- 2 hexaprenyl 3 methyl 5 hydroxy 6 methoxy 1 4 benzoquinone + S-Adenosyl-L-methionine => S-Adenosyl-L-homocysteine + H+ + Ubiquinone 6 in the cytosol. 2 hexaprenyl 3 methyl 5 hydroxy 6 methoxy 1 4 benzoquinone methyltransferase  mitochondrial, encoded by BEWA_034300-t26_1-p1.
- 2-Octaprenyl-6-hydroxyphenol (5 repeating units) + S-Adenosyl-L-methionine => 2-Octaprenyl-6-methoxyphenol (5 repeating units) + S-Adenosyl-L-homocysteine + H+ in the cytosol. OHPHM6n, encoded by BEWA_008300-t26_1-p1.
- 2 Hexaprenyl 6 methoxy 1 4 benzoquinone + S-Adenosyl-L-methionine => 2 hexaprenyl 3 methyl 6 methoxy 1 4 benzoquinone + S-Adenosyl-L-homocysteine + H+ in the cytosol. 2 hexaprenyl 6 methoxy 1 4 benzoquinone methyltransferase  mitochondrial, encoded by BEWA_034300-t26_1-p1.
- 2 hexaprenyl 3 methyl 6 methoxy 1 4 benzoquinone + 0.5 O2 => 2 hexaprenyl 3 methyl 5 hydroxy 6 methoxy 1 4 benzoquinone in the cytosol. 2 hexaprenyl 3 methyl 6 methoxy 1 4 benzoquinone monooxygenase  mitochondrial, encoded by BEWA_034300-t26_1-p1.
- Acyl carrier protein + ATP + Octadecanoate (n-C18:0) => AMP + H+ + Octadecanoyl-ACP (n-C18:0ACP) + Diphosphate in the cytosol. Long-chain-fatty-acid-[acyl-carrier-protein] ligase (18:0), encoded by BEWA_018290-t26_1-p1.
- Oxidized ferredoxin + 4 Nicotinamide adenine dinucleotide phosphate - reduced + O2 + Octadecanoyl-ACP (n-C18:0ACP) => Reduced ferredoxin + 2 H2O + 4 Nicotinamide adenine dinucleotide phosphate + Cis-octadec-9-enoyl-[acyl-carrier protein] ((9Z)-n-C18:1) in the cytosol. Stearoyl-[acyl-carrier-protein] delta9-desaturase ((9Z)-n-C18:1), encoded by BEWA_000920-t26_1-p1.
- 6 Reduced ferredoxin + Nitrite => 6 Oxidized ferredoxin + 2 H2O + 4 H+ + Ammonium in the cytosol. Ammonia:ferredoxin oxidoreductase, encoded by BEWA_000920-t26_1-p1.
- Digalactosyldiacylglycerol (1-(9Z,12Z)-octadecadienoyl,2-(7Z,10Z)-hexadecadienoyl, 18:2(9Z,12Z)/16:2(7Z,10Z)) + Oxidized ferredoxin + 4 Nicotinamide adenine dinucleotide phosphate - reduced + O2 => Digalactosyldiacylglycerol (1-(9Z,12Z)-octadecadienoyl,2-(4Z,7Z,10Z)-hexadecatrienoyl, 18:2(9Z,12Z)/16:3(4Z,7Z,10Z)) + Reduced ferredoxin + 2 H2O + 4 Nicotinamide adenine dinucleotide phosphate in the cytosol. Digalatcosyldiacylglycerol 16-carbon delta4-desaturase (18:2(9Z,12Z)/16:3(4Z,7Z,10Z)), encoded by BEWA_000920-t26_1-p1.
- Digalactosyldiacylglycerol (1-(9Z,12Z)-octadecadienoyl,2-(4Z,7Z,10Z)-hexadecatrienoyl, 18:2(9Z,12Z)/16:3(4Z,7Z,10Z)) + Oxidized ferredoxin + 4 Nicotinamide adenine dinucleotide phosphate - reduced + O2 => Digalactosyldiacylglycerol (1-(9Z,12Z,15Z)-octadecatrienoyl,2-(4Z,7Z,10Z)-hexadecatrienoyl, 18:3(9Z,12Z,15Z)/16:3(4Z,7Z,10Z)) + Reduced ferredoxin + 2 H2O + 4 Nicotinamide adenine dinucleotide phosphate in the cytosol. Omega-3 desaturase (18:3(9Z,12Z,15Z)/16:3(4Z,7Z,10Z)) (DGDG), encoded by BEWA_000920-t26_1-p1.
- Digalactosyldiacylglycerol (1-(9Z,12Z,15Z)-octadecatrienoyl,2-(4Z,7Z,10Z)-hexadecatrienoyl, 18:3(9Z,12Z,15Z)/16:3(4Z,7Z,10Z)) + Oxidized ferredoxin + 4 Nicotinamide adenine dinucleotide phosphate - reduced + O2 => Digalactosyldiacylglycerol (1-(9Z,12Z,15Z)-octadecatrienoyl,2-(4Z,7Z,10Z,13Z)-hexadecatetraenoyl, 18:3(9Z,12Z,15Z)/16:4(4Z,7Z,10Z,13Z)) + Reduced ferredoxin + 2 H2O + 4 Nicotinamide adenine dinucleotide phosphate in the cytosol. Digalatcosyldiacylglycerol 16-carbon delta4-desaturase (18:3(9Z,12Z,15Z)/16:4(4Z,7Z,10Z,13Z)), encoded by BEWA_000920-t26_1-p1.
- 2-Oxoglutarate + 2 Reduced ferredoxin + L-Glutamine => 2 Oxidized ferredoxin + 2 L-Glutamate + 2 H+ in the cytosol. Glutamate synthase (ferrodoxin dependent), encoded by BEWA_000920-t26_1-p1.
- Oxidized ferredoxin + Monogalactosyldiacylglycerol (1-(9Z,12Z)-octadecadienoyl,2-(7Z,10Z)-hexadecadienoyl, 18:2(9Z,12Z)/16:2(7Z,10Z)) + 4 Nicotinamide adenine dinucleotide phosphate - reduced + O2 => Reduced ferredoxin + 2 H2O + Monogalactosyldiacylglycerol (1-(9Z,12Z)-octadecadienoyl,2-(4Z,7Z,10Z)-hexadecatrienoyl, 18:2(9Z,12Z)/16:3(4Z,7Z,10Z)) + 4 Nicotinamide adenine dinucleotide phosphate in the cytosol. Monogalatcosyldiacylglycerol 16-carbon delta4-desaturase (18:2(9Z,12Z)/16:3(4Z,7Z,10Z)), encoded by BEWA_000920-t26_1-p1.
- Reduced ferredoxin + 2 Plastocyanin(Cu2+) => Oxidized ferredoxin + 4 H+ + 2 Plastocyanin(Cu+) in the cytosol. Cyclic Electron Flow, encoded by BEWA_000920-t26_1-p1.
- Digalactosyldiacylglycerol (1-(9Z)-octadecenoyl,2-hexadecanoyl, 18:1(9Z)/16:0) + Oxidized ferredoxin + 4 Nicotinamide adenine dinucleotide phosphate - reduced + O2 => Digalactosyldiacylglycerol (1-(9Z)-octadecenoyl,2-(7Z)-hexadecenoyl, 18:1(9Z)/16:1(7Z)) + Reduced ferredoxin + 2 H2O + 4 Nicotinamide adenine dinucleotide phosphate in the cytosol. Digalatcosyldiacylglycerol palmitate delta7-desaturase (18:1(9Z)/16:1(7Z)), encoded by BEWA_000920-t26_1-p1.
- Digalactosyldiacylglycerol (1-(9Z)-octadecenoyl,2-(7Z)-hexadecenoyl, 18:1(9Z)/16:1(7Z)) + Oxidized ferredoxin + 4 Nicotinamide adenine dinucleotide phosphate - reduced + O2 => Digalactosyldiacylglycerol (1-(9Z,12Z)-octadecadienoyl,2-(7Z)-hexadecenoyl, 18:2(9Z,12Z)/16:1(7Z)) + Reduced ferredoxin + 2 H2O + 4 Nicotinamide adenine dinucleotide phosphate in the cytosol. Omega-6 desaturase (18:2(9Z,12Z)/16:1(7Z)) (DGDG), encoded by BEWA_000920-t26_1-p1.
- Digalactosyldiacylglycerol (1-(9Z,12Z)-octadecadienoyl,2-(7Z)-hexadecenoyl, 18:2(9Z,12Z)/16:1(7Z)) + Oxidized ferredoxin + 4 Nicotinamide adenine dinucleotide phosphate - reduced + O2 => Digalactosyldiacylglycerol (1-(9Z,12Z)-octadecadienoyl,2-(7Z,10Z)-hexadecadienoyl, 18:2(9Z,12Z)/16:2(7Z,10Z)) + Reduced ferredoxin + 2 H2O + 4 Nicotinamide adenine dinucleotide phosphate in the cytosol. Omega-6 desaturase (18:2(9Z,12Z)/16:2(7Z,10Z)) (DGDG), encoded by BEWA_000920-t26_1-p1.
- Digalactosyldiacylglycerol (1-(9Z,12Z)-octadecadienoyl,2-(7Z,10Z)-hexadecadienoyl, 18:2(9Z,12Z)/16:2(7Z,10Z)) + Oxidized ferredoxin + 4 Nicotinamide adenine dinucleotide phosphate - reduced + O2 => Digalactosyldiacylglycerol (1-(9Z,12Z,15Z)-octadecatrienoyl,2-(7Z,10Z)-hexadecadienoyl, 18:3(9Z,12Z,15Z)/16:2(7Z,10Z)) + Reduced ferredoxin + 2 H2O + 4 Nicotinamide adenine dinucleotide phosphate in the cytosol. Omega-3 desaturase (18:3(9Z,12Z,15Z)/16:2(7Z,10Z)) (DGDG), encoded by BEWA_000920-t26_1-p1.
- Digalactosyldiacylglycerol (1-(9Z,12Z,15Z)-octadecatrienoyl,2-(7Z,10Z)-hexadecadienoyl, 18:3(9Z,12Z,15Z)/16:2(7Z,10Z)) + Oxidized ferredoxin + 4 Nicotinamide adenine dinucleotide phosphate - reduced + O2 => Digalactosyldiacylglycerol (1-(9Z,12Z,15Z)-octadecatrienoyl,2-(7Z,10Z,13Z)-hexadecatrienoyl, 18:3(9Z,12Z,15Z)/16:3(7Z,10Z,13Z)) + Reduced ferredoxin + 2 H2O + 4 Nicotinamide adenine dinucleotide phosphate in the cytosol. Omega-3 desaturase (18:3(9Z,12Z,15Z)/16:3(7Z,10Z,13Z)) (DGDG), encoded by BEWA_000920-t26_1-p1.
- Digalactosyldiacylglycerol (1-(9Z,12Z,15Z)-octadecatrienoyl,2-(7Z,10Z,13Z)-hexadecatrienoyl, 18:3(9Z,12Z,15Z)/16:3(7Z,10Z,13Z)) + Oxidized ferredoxin + 4 Nicotinamide adenine dinucleotide phosphate - reduced + O2 => Digalactosyldiacylglycerol (1-(9Z,12Z,15Z)-octadecatrienoyl,2-(4Z,7Z,10Z,13Z)-hexadecatetraenoyl, 18:3(9Z,12Z,15Z)/16:4(4Z,7Z,10Z,13Z)) + Reduced ferredoxin + 2 H2O + 4 Nicotinamide adenine dinucleotide phosphate in the cytosol. Omega-3 desaturase (18:3(9Z,12Z,15Z)/16:4(4Z,7Z,10Z,13Z)) (DGDG), encoded by BEWA_000920-t26_1-p1.
- Beta-Carotene + Reduced ferredoxin + O2 => Echinenone + Oxidized ferredoxin + H2O + 2 H+ in the cytosol. Beta-carotene ketolase, encoded by BEWA_000920-t26_1-p1.
- Oxidized ferredoxin + Monogalactosyldiacylglycerol (1-(9Z,12Z)-octadecadienoyl,2-(4Z,7Z,10Z)-hexadecatrienoyl, 18:2(9Z,12Z)/16:3(4Z,7Z,10Z)) + 4 Nicotinamide adenine dinucleotide phosphate - reduced + O2 => Reduced ferredoxin + 2 H2O + Monogalactosyldiacylglycerol (1-(9Z,12Z)-octadecadienoyl,2-(4Z,7Z,10Z,13Z)-hexadecatetraenoyl, 18:2(9Z,12Z)/16:4(4Z,7Z,10Z,13Z)) + 4 Nicotinamide adenine dinucleotide phosphate in the cytosol. Omega-3 desaturase (18:2(9Z,12Z)/16:4(4Z,7Z,10Z,13Z)), encoded by BEWA_000920-t26_1-p1.
- Oxidized ferredoxin + Monogalactosyldiacylglycerol (1-(9Z,12Z)-octadecadienoyl,2-(4Z,7Z,10Z,13Z)-hexadecatetraenoyl, 18:2(9Z,12Z)/16:4(4Z,7Z,10Z,13Z)) + 4 Nicotinamide adenine dinucleotide phosphate - reduced + O2 => Reduced ferredoxin + 2 H2O + Monogalactosyldiacylglycerol (1-(9Z,12Z,15Z)-octadecatrienoyl,2-(4Z,7Z,10Z,13Z)-hexadecatetraenoyl, 18:3(9Z,12Z,15Z)/16:4(4Z,7Z,10Z,13Z)) + 4 Nicotinamide adenine dinucleotide phosphate in the cytosol. Omega-3 desaturase (18:3(9Z,12Z,15Z)/16:4(4Z,7Z,10Z,13Z)) (MGDG), encoded by BEWA_000920-t26_1-p1.
- Oxidized ferredoxin + 4 Nicotinamide adenine dinucleotide phosphate - reduced + O2 + Phosphatidylglycerol (1-(9Z)-octadecenoyl,2-hexadecanoyl, 18:1(9Z)/16:0) => Reduced ferredoxin + 2 H2O + 4 Nicotinamide adenine dinucleotide phosphate + Phosphatidylglycerol (1-(9Z)-octadecenoyl,2-(3E)-hexadecenoyl, 18:1(9Z)/16:1(3E)) in the cytosol. Phosphatidylglycerol palmitate-delta3t-desaturase (18:1(9Z)/16:1(3E)), encoded by BEWA_000920-t26_1-p1.
- Oxidized ferredoxin + 4 Nicotinamide adenine dinucleotide phosphate - reduced + O2 + Phosphatidylglycerol (1-(9Z,12Z)-octadecadienoyl,2-hexadecanoyl, 18:2(9Z,12Z)/16:0) => Reduced ferredoxin + 2 H2O + 4 Nicotinamide adenine dinucleotide phosphate + Phosphatidylglycerol (1-(9Z,12Z)-octadecadienoyl,2-(3E)-hexadecenoyl, 18:2(9Z,12Z)/16:1(3E)) in the cytosol. Phosphatidylglycerol palmitate-delta3t-desaturase (18:2(9Z,12Z)/16:1(3E)), encoded by BEWA_000920-t26_1-p1.
- Digalactosyldiacylglycerol (1-(9Z)-octadecenoyl,2-(7Z,10Z)-hexadecadienoyl, 18:1(9Z)/16:2(7Z,10Z)) + Oxidized ferredoxin + 4 Nicotinamide adenine dinucleotide phosphate - reduced + O2 => Digalactosyldiacylglycerol (1-(9Z)-octadecenoyl,2-(7Z,10Z,13Z)-hexadecatrienoyl, 18:1(9Z)/16:3(7Z,10Z,13Z)) + Reduced ferredoxin + 2 H2O + 4 Nicotinamide adenine dinucleotide phosphate in the cytosol. Omega-3 desaturase (18:1(9Z)/16:3(7Z,10Z,13Z)) (DGDG), encoded by BEWA_000920-t26_1-p1.
- Digalactosyldiacylglycerol (1-(9Z)-octadecenoyl,2-(7Z,10Z,13Z)-hexadecatrienoyl, 18:1(9Z)/16:3(7Z,10Z,13Z)) + Oxidized ferredoxin + 4 Nicotinamide adenine dinucleotide phosphate - reduced + O2 => Digalactosyldiacylglycerol (1-(9Z,12Z)-octadecadienoyl,2-(7Z,10Z,13Z)-hexadecatrienoyl, 18:2(9Z,12Z)/16:3(7Z,10Z,13Z)) + Reduced ferredoxin + 2 H2O + 4 Nicotinamide adenine dinucleotide phosphate in the cytosol. Omega-6 desaturase (18:2(9Z,12Z)/16:3(7Z,10Z,13Z)) (DGDG), encoded by BEWA_000920-t26_1-p1.
- Digalactosyldiacylglycerol (1-(9Z,12Z)-octadecadienoyl,2-(7Z,10Z,13Z)-hexadecatrienoyl, 18:2(9Z,12Z)/16:3(7Z,10Z,13Z)) + Oxidized ferredoxin + 4 Nicotinamide adenine dinucleotide phosphate - reduced + O2 => Digalactosyldiacylglycerol (1-(9Z,12Z,15Z)-octadecatrienoyl,2-(7Z,10Z,13Z)-hexadecatrienoyl, 18:3(9Z,12Z,15Z)/16:3(7Z,10Z,13Z)) + Reduced ferredoxin + 2 H2O + 4 Nicotinamide adenine dinucleotide phosphate in the cytosol. Omega-3 desaturase (18:3(9Z,12Z,15Z)/16:3(7Z,10Z,13Z)) (DGDG), encoded by BEWA_000920-t26_1-p1.
- Oxidized ferredoxin + Monogalactosyldiacylglycerol (1-(9Z)-octadecenoyl,2-(7Z)-hexadecenoyl, 18:1(9Z)/16:1(7Z)) + 4 Nicotinamide adenine dinucleotide phosphate - reduced + O2 => Reduced ferredoxin + 2 H2O + Monogalactosyldiacylglycerol (1-(9Z)-octadecenoyl,2-(7Z,10Z)-hexadecadienoyl, 18:1(9Z)/16:2(7Z,10Z)) + 4 Nicotinamide adenine dinucleotide phosphate in the cytosol. Omega-6 desaturase (18:1(9Z)/16:2(7Z,10Z)) (MGDG), encoded by BEWA_000920-t26_1-p1.
- Oxidized ferredoxin + Monogalactosyldiacylglycerol (1-(9Z)-octadecenoyl,2-(7Z,10Z)-hexadecadienoyl, 18:1(9Z)/16:2(7Z,10Z)) + 4 Nicotinamide adenine dinucleotide phosphate - reduced + O2 => Reduced ferredoxin + 2 H2O + Monogalactosyldiacylglycerol (1-(9Z,12Z)-octadecadienoyl,2-(7Z,10Z)-hexadecadienoyl, 18:2(9Z,12Z)/16:2(7Z,10Z)) + 4 Nicotinamide adenine dinucleotide phosphate in the cytosol. Omega-6 desaturase (18:2(9Z,12Z)/16:2(7Z,10Z)) (MGDG), encoded by BEWA_000920-t26_1-p1.
- Oxidized ferredoxin + Monogalactosyldiacylglycerol (1-(9Z,12Z)-octadecadienoyl,2-(7Z,10Z)-hexadecadienoyl, 18:2(9Z,12Z)/16:2(7Z,10Z)) + 4 Nicotinamide adenine dinucleotide phosphate - reduced + O2 => Reduced ferredoxin + 2 H2O + Monogalactosyldiacylglycerol (1-(9Z,12Z)-octadecadienoyl,2-(7Z,10Z,13Z)-hexadecatrienoyl, 18:2(9Z,12Z)/16:3(7Z,10Z,13Z)) + 4 Nicotinamide adenine dinucleotide phosphate in the cytosol. Omega-3 desaturase (18:2(9Z,12Z)/16:3(7Z,10Z,13Z)) (MGDG), encoded by BEWA_000920-t26_1-p1.
- Oxidized ferredoxin + Monogalactosyldiacylglycerol (1-(9Z,12Z)-octadecadienoyl,2-(7Z,10Z,13Z)-hexadecatrienoyl, 18:2(9Z,12Z)/16:3(7Z,10Z,13Z)) + 4 Nicotinamide adenine dinucleotide phosphate - reduced + O2 => Reduced ferredoxin + 2 H2O + Monogalactosyldiacylglycerol (1-(9Z,12Z)-octadecadienoyl,2-(4Z,7Z,10Z,13Z)-hexadecatetraenoyl, 18:2(9Z,12Z)/16:4(4Z,7Z,10Z,13Z)) + 4 Nicotinamide adenine dinucleotide phosphate in the cytosol. Monogalatcosyldiacylglycerol 16-carbon delta4-desaturase (18:2(9Z,12Z)/16:4(4Z,7Z,10Z,13Z)), encoded by BEWA_000920-t26_1-p1.
- Oxidized ferredoxin + Monogalactosyldiacylglycerol (1-(9Z,12Z)-octadecadienoyl,2-(7Z,10Z,13Z)-hexadecatrienoyl, 18:2(9Z,12Z)/16:3(7Z,10Z,13Z)) + 4 Nicotinamide adenine dinucleotide phosphate - reduced + O2 => Reduced ferredoxin + 2 H2O + Monogalactosyldiacylglycerol (1-(9Z,12Z,15Z)-octadecatrienoyl,2-(7Z,10Z,13Z)-hexadecatrienoyl, 18:3(9Z,12Z,15Z)/16:3(7Z,10Z,13Z)) + 4 Nicotinamide adenine dinucleotide phosphate in the cytosol. Omega-3 desaturase (18:3(9Z,12Z,15Z)/16:3(7Z,10Z,13Z)) (MGDG), encoded by BEWA_000920-t26_1-p1.
- Oxidized ferredoxin + Monogalactosyldiacylglycerol (1-(9Z,12Z,15Z)-octadecatrienoyl,2-(7Z,10Z,13Z)-hexadecatrienoyl, 18:3(9Z,12Z,15Z)/16:3(7Z,10Z,13Z)) + 4 Nicotinamide adenine dinucleotide phosphate - reduced + O2 => Reduced ferredoxin + 2 H2O + Monogalactosyldiacylglycerol (1-(9Z,12Z,15Z)-octadecatrienoyl,2-(4Z,7Z,10Z,13Z)-hexadecatetraenoyl, 18:3(9Z,12Z,15Z)/16:4(4Z,7Z,10Z,13Z)) + 4 Nicotinamide adenine dinucleotide phosphate in the cytosol. Omega-3 desaturase (18:3(9Z,12Z,15Z)/16:4(4Z,7Z,10Z,13Z)) (MGDG), encoded by BEWA_000920-t26_1-p1.
- Oxidized ferredoxin + Monogalactosyldiacylglycerol (1-(9Z,12Z)-octadecadienoyl,2-(7Z,10Z)-hexadecadienoyl, 18:2(9Z,12Z)/16:2(7Z,10Z)) + 4 Nicotinamide adenine dinucleotide phosphate - reduced + O2 => Reduced ferredoxin + 2 H2O + Monogalactosyldiacylglycerol (1-(9Z,12Z,15Z)-octadecatrienoyl,2-(7Z,10Z)-hexadecadienoyl, 18:3(9Z,12Z,15Z)/16:2(7Z,10Z)) + 4 Nicotinamide adenine dinucleotide phosphate in the cytosol. Omega-3 desaturase (18:3(9Z,12Z,15Z)/16:2(7Z,10Z)) (MGDG), encoded by BEWA_000920-t26_1-p1.
- Oxidized ferredoxin + Monogalactosyldiacylglycerol (1-(9Z,12Z,15Z)-octadecatrienoyl,2-(7Z,10Z)-hexadecadienoyl, 18:3(9Z,12Z,15Z)/16:2(7Z,10Z)) + 4 Nicotinamide adenine dinucleotide phosphate - reduced + O2 => Reduced ferredoxin + 2 H2O + Monogalactosyldiacylglycerol (1-(9Z,12Z,15Z)-octadecatrienoyl,2-(7Z,10Z,13Z)-hexadecatrienoyl, 18:3(9Z,12Z,15Z)/16:3(7Z,10Z,13Z)) + 4 Nicotinamide adenine dinucleotide phosphate in the cytosol. Omega-3 desaturase (18:3(9Z,12Z,15Z)/16:3(7Z,10Z,13Z)) (MGDG), encoded by BEWA_000920-t26_1-p1.
- Oxidized ferredoxin + Monogalactosyldiacylglycerol (1-(9Z,12Z,15Z)-octadecatrienoyl,2-(7Z,10Z)-hexadecadienoyl, 18:3(9Z,12Z,15Z)/16:2(7Z,10Z)) + 4 Nicotinamide adenine dinucleotide phosphate - reduced + O2 => Reduced ferredoxin + 2 H2O + Monogalactosyldiacylglycerol (1-(9Z,12Z,15Z)-octadecatrienoyl,2-(4Z,7Z,10Z)-hexadecatrienoyl, 18:3(9Z,12Z,15Z)/16:3(4Z,7Z,10Z)) + 4 Nicotinamide adenine dinucleotide phosphate in the cytosol. Monogalatcosyldiacylglycerol 16-carbon delta4-desaturase (18:3(9Z,12Z,15Z)/16:3(4Z,7Z,10Z)), encoded by BEWA_000920-t26_1-p1.
- Oxidized ferredoxin + Monogalactosyldiacylglycerol (1-(9Z,12Z,15Z)-octadecatrienoyl,2-(4Z,7Z,10Z)-hexadecatrienoyl, 18:3(9Z,12Z,15Z)/16:3(4Z,7Z,10Z)) + 4 Nicotinamide adenine dinucleotide phosphate - reduced + O2 => Reduced ferredoxin + 2 H2O + Monogalactosyldiacylglycerol (1-(9Z,12Z,15Z)-octadecatrienoyl,2-(4Z,7Z,10Z,13Z)-hexadecatetraenoyl, 18:3(9Z,12Z,15Z)/16:4(4Z,7Z,10Z,13Z)) + 4 Nicotinamide adenine dinucleotide phosphate in the cytosol. Monogalatcosyldiacylglycerol 16-carbon delta4-desaturase (18:3(9Z,12Z,15Z)/16:4(4Z,7Z,10Z,13Z)), encoded by BEWA_000920-t26_1-p1.
- Oxidized ferredoxin + Monogalactosyldiacylglycerol (1-(9Z)-octadecenoyl,2-(7Z,10Z)-hexadecadienoyl, 18:1(9Z)/16:2(7Z,10Z)) + 4 Nicotinamide adenine dinucleotide phosphate - reduced + O2 => Reduced ferredoxin + 2 H2O + Monogalactosyldiacylglycerol (1-(9Z)-octadecenoyl,2-(7Z,10Z,13Z)-hexadecatrienoyl, 18:1(9Z)/16:3(7Z,10Z,13Z)) + 4 Nicotinamide adenine dinucleotide phosphate in the cytosol. Omega-3 desaturase (18:1(9Z)/16:3(7Z,10Z,13Z)) (MGDG), encoded by BEWA_000920-t26_1-p1.
- Oxidized ferredoxin + Monogalactosyldiacylglycerol (1-(9Z)-octadecenoyl,2-(7Z,10Z,13Z)-hexadecatrienoyl, 18:1(9Z)/16:3(7Z,10Z,13Z)) + 4 Nicotinamide adenine dinucleotide phosphate - reduced + O2 => Reduced ferredoxin + 2 H2O + Monogalactosyldiacylglycerol (1-(9Z)-octadecenoyl,2-(4Z,7Z,10Z,13Z)-hexadecatetraenoyl, 18:1(9Z)/16:4(4Z,7Z,10Z,13Z)) + 4 Nicotinamide adenine dinucleotide phosphate in the cytosol. Monogalatcosyldiacylglycerol 16-carbon delta4-desaturase (18:1(9Z)/16:4(4Z,7Z,10Z,13Z)), encoded by BEWA_000920-t26_1-p1.
- Oxidized ferredoxin + Monogalactosyldiacylglycerol (1-(9Z)-octadecenoyl,2-(4Z,7Z,10Z,13Z)-hexadecatetraenoyl, 18:1(9Z)/16:4(4Z,7Z,10Z,13Z)) + 4 Nicotinamide adenine dinucleotide phosphate - reduced + O2 => Reduced ferredoxin + 2 H2O + Monogalactosyldiacylglycerol (1-(9Z,12Z)-octadecadienoyl,2-(4Z,7Z,10Z,13Z)-hexadecatetraenoyl, 18:2(9Z,12Z)/16:4(4Z,7Z,10Z,13Z)) + 4 Nicotinamide adenine dinucleotide phosphate in the cytosol. Omega-6 desaturase (18:2(9Z,12Z)/16:4(4Z,7Z,10Z,13Z)), encoded by BEWA_000920-t26_1-p1.
- Oxidized ferredoxin + Monogalactosyldiacylglycerol (1-(9Z)-octadecenoyl,2-(7Z,10Z,13Z)-hexadecatrienoyl, 18:1(9Z)/16:3(7Z,10Z,13Z)) + 4 Nicotinamide adenine dinucleotide phosphate - reduced + O2 => Reduced ferredoxin + 2 H2O + Monogalactosyldiacylglycerol (1-(9Z,12Z)-octadecadienoyl,2-(7Z,10Z,13Z)-hexadecatrienoyl, 18:2(9Z,12Z)/16:3(7Z,10Z,13Z)) + 4 Nicotinamide adenine dinucleotide phosphate in the cytosol. Omega-6 desaturase (18:2(9Z,12Z)/16:3(7Z,10Z,13Z)) (MGDG), encoded by BEWA_000920-t26_1-p1.